Transport, periplasmatic in Shigella flexneri CCH060 (part 1 of 5)
Subsystem of AGORA2 Shigella flexneri CCH060, a genome-scale metabolic model of Shigella flexneri CCH060, version 2.01. It holds 1041 reactions.

1. 1-hydroxy S-ibuprofen-glucuronide diffusion extracellular to periplasm (1HIBUPGLU_Stex)
   1-hydroxy S-ibuprofen-glucuronide [extracellular space] <=> 1-hydroxy S-ibuprofen-glucuronide [periplasm]

2. Glucuronate transport in via proton symport (in),1-hydroxy S-ibuprofen-glucuronide, periplasmatic (1HIBUPGLU_St2pp)
   1-hydroxy S-ibuprofen-glucuronide [periplasm] + H+ [periplasm] => 1-hydroxy S-ibuprofen-glucuronide [cytosol] + H+ [cytosol]

3. beta-glucuronidase reaction product export,1-hydroxy S-ibuprofen, periplasmatic (1HIBUP_Stepp)
   1-hydroxy S-ibuprofen [cytosol] => 1-hydroxy S-ibuprofen [periplasm]

4. 1-hydroxy S-ibuprofen diffusion extracellular to periplasm (1HIBUP_Stex)
   1-hydroxy S-ibuprofen [extracellular space] <=> 1-hydroxy S-ibuprofen [periplasm]

5. 1-OH-midazolam-glucuronide diffusion extracellular to periplasm (1HMDGLUCtex)
   1-OH-midazolam-glucuronide [extracellular space] <=> 1-OH-midazolam-glucuronide [periplasm]

6. Glucuronate transport in via proton symport 1-OH-midazolam-glucuronide, periplasmatic (1HMDGLUCt2pp)
   1-OH-midazolam-glucuronide [periplasm] + H+ [periplasm] => 1-OH-midazolam-glucuronide [cytosol] + H+ [cytosol]

7. beta-glucuronidase reaction product export 1-OH-midazolam, periplasmatic (1OHMDZtepp)
   1-OH-midazolam [cytosol] => 1-OH-midazolam [periplasm]

8. 1-OH-midazolam diffusion extracellular to periplasm (1OHMDZtex)
   1-OH-midazolam [extracellular space] <=> 1-OH-midazolam [periplasm]

9. 2-Dehydro-3-deoxy-D-gluconate diffusion extracellular to periplasm (2DDGLCNtex)
   2-Dehydro-3-deoxy-D-gluconate [extracellular space] <=> 2-Dehydro-3-deoxy-D-gluconate [periplasm]

10. 2-dehydro-3-deoxy-D-gluconate transport via proton symport, reversible, periplasmatic (DDGLCNt2rpp)
   2-Dehydro-3-deoxy-D-gluconate [periplasm] + H+ [periplasm] <=> 2-Dehydro-3-deoxy-D-gluconate [cytosol] + H+ [cytosol]

11. 2-Demethylmenaquinone 8 diffusion extracellular to periplasm (2DMMQ8tex)
   2-Demethylmenaquinone 8 [extracellular space] <=> 2-Demethylmenaquinone 8 [periplasm]

12. 2-Demethylmenaquinone 8 uptake via ABC transporter, periplasmatic (2DMMQ8abcpp)
   2-Demethylmenaquinone 8 [periplasm] + ATP [cytosol] + H2O [cytosol] => 2-Demethylmenaquinone 8 [cytosol] + ADP [cytosol] + H+ [cytosol] + phosphate [cytosol]

13. 2-hydroxy-atorvastatin-acyl-glucuronide diffusion extracellular to periplasm (2HATVACIDGLUCtex)
   2-hydroxy-atorvastatin-acyl-glucuronide [extracellular space] <=> 2-hydroxy-atorvastatin-acyl-glucuronide [periplasm]

14. Glucuronate transport in via proton symport 2-hydroxy-atorvastatin-acyl-glucuronide, periplasmatic (2HATVACIDGLUCt2pp)
   2-hydroxy-atorvastatin-acyl-glucuronide [periplasm] + H+ [periplasm] => 2-hydroxy-atorvastatin-acyl-glucuronide [cytosol] + H+ [cytosol]

15. beta-glucuronidase reaction product export 2-hydroxy-atorvastatin-acid / ortho-hydroxy-atorvastatin acid, periplasmatic (2HATVACIDtepp)
   2-hydroxy-atorvastatin-acid / ortho-hydroxy-atorvastatin acid [cytosol] => 2-hydroxy-atorvastatin-acid / ortho-hydroxy-atorvastatin acid [periplasm]

16. 2-hydroxy-atorvastatin-acid / ortho-hydroxy-atorvastatin acid diffusion extracellular to periplasm (2HATVACIDtex)
   2-hydroxy-atorvastatin-acid / ortho-hydroxy-atorvastatin acid [extracellular space] <=> 2-hydroxy-atorvastatin-acid / ortho-hydroxy-atorvastatin acid [periplasm]

17. 2-hydroxy-atorvastatin-lactone-glucuronide diffusion extracellular to periplasm (2HATVLACGLUCtex)
   2-hydroxy-atorvastatin-lactone-glucuronide [extracellular space] <=> 2-hydroxy-atorvastatin-lactone-glucuronide [periplasm]

18. Glucuronate transport in via proton symport 2-hydroxy-atorvastatin-lactone-glucuronide, periplasmatic (2HATVLACGLUCt2pp)
   2-hydroxy-atorvastatin-lactone-glucuronide [periplasm] + H+ [periplasm] => 2-hydroxy-atorvastatin-lactone-glucuronide [cytosol] + H+ [cytosol]

19. beta-glucuronidase reaction product export 2-hydroxy-atorvastatin-lactone / ortho-hydroxy-atorvastatin lactone, periplasmatic (2HATVLACtepp)
   2-hydroxy-atorvastatin-lactone / ortho-hydroxy-atorvastatin lactone [cytosol] => 2-hydroxy-atorvastatin-lactone / ortho-hydroxy-atorvastatin lactone [periplasm]

20. 2-hydroxy-atorvastatin-lactone / ortho-hydroxy-atorvastatin lactone diffusion extracellular to periplasm (2HATVLACtex)
   2-hydroxy-atorvastatin-lactone / ortho-hydroxy-atorvastatin lactone [extracellular space] <=> 2-hydroxy-atorvastatin-lactone / ortho-hydroxy-atorvastatin lactone [periplasm]

21. 2-hydroxy S-ibuprofen-glucuronide diffusion extracellular to periplasm (2HIBUPGLU_Stex)
   2-hydroxy S-ibuprofen-glucuronide [extracellular space] <=> 2-hydroxy S-ibuprofen-glucuronide [periplasm]

22. Glucuronate transport in via proton symport (in),2-hydroxy S-ibuprofen-glucuronide, periplasmatic (2HIBUPGLU_St2pp)
   2-hydroxy S-ibuprofen-glucuronide [periplasm] + H+ [periplasm] => 2-hydroxy S-ibuprofen-glucuronide [cytosol] + H+ [cytosol]

23. beta-glucuronidase reaction product export,2-hydroxy-S-ibuprofen, periplasmatic (2HIBUP_Stepp)
   2-hydroxy-S-ibuprofen [cytosol] => 2-hydroxy-S-ibuprofen [periplasm]

24. 2-hydroxy-S-ibuprofen diffusion extracellular to periplasm (2HIBUP_Stex)
   2-hydroxy-S-ibuprofen [extracellular space] <=> 2-hydroxy-S-ibuprofen [periplasm]

25. 2-Hydroxy Carbamazepine Glucuronide diffusion extracellular to periplasm (2OH_CBZ_GLCtex)
   2-Hydroxy Carbamazepine Glucuronide [extracellular space] <=> 2-Hydroxy Carbamazepine Glucuronide [periplasm]

26. Glucuronate transport in via proton symport 2-Hydroxy Carbamazepine Glucuronide, periplasmatic (2OH_CBZ_GLCt2pp)
   2-Hydroxy Carbamazepine Glucuronide [periplasm] + H+ [periplasm] => 2-Hydroxy Carbamazepine Glucuronide [cytosol] + H+ [cytosol]

27. beta-glucuronidase reaction product export 2-Hydroxycarbamazepine, periplasmatic (2OH_CBZtepp)
   2-Hydroxycarbamazepine [cytosol] => 2-Hydroxycarbamazepine [periplasm]

28. 2-Hydroxycarbamazepine diffusion extracellular to periplasm (2OH_CBZtex)
   2-Hydroxycarbamazepine [extracellular space] <=> 2-Hydroxycarbamazepine [periplasm]

29. 2-Hydroxymetronidazole Glucuronide diffusion extracellular to periplasm (2OH_MTZ_GLCtex)
   2-Hydroxymetronidazole Glucuronide [extracellular space] <=> 2-Hydroxymetronidazole Glucuronide [periplasm]

30. Glucuronate transport in via proton symport 2-Hydroxymetronidazole Glucuronide, periplasmatic (2OH_MTZ_GLCt2pp)
   2-Hydroxymetronidazole Glucuronide [periplasm] + H+ [periplasm] => 2-Hydroxymetronidazole Glucuronide [cytosol] + H+ [cytosol]

31. beta-glucuronidase reaction product export 2-Hydroxymetronidazole, periplasmatic (2OH_MTZtepp)
   2-Hydroxymetronidazole [cytosol] => 2-Hydroxymetronidazole [periplasm]

32. 2-Hydroxymetronidazole diffusion extracellular to periplasm (2OH_MTZtex)
   2-Hydroxymetronidazole [extracellular space] <=> 2-Hydroxymetronidazole [periplasm]

33. (3,4-dihydroxyphenyl)acetate diffusion extracellular to periplasm (34DHPHAtex)
   (3,4-dihydroxyphenyl)acetate [extracellular space] <=> (3,4-dihydroxyphenyl)acetate [periplasm]

34. (3,4-dihydroxyphenyl)acetate transport in via proton symport reversible, periplasmatic (34DHPHAt2rpp)
   (3,4-dihydroxyphenyl)acetate [periplasm] + H+ [periplasm] <=> (3,4-dihydroxyphenyl)acetate [cytosol] + H+ [cytosol]

35. L-dopa diffusion extracellular to periplasm (34DHPHEtex)
   L-dopa [extracellular space] <=> L-dopa [periplasm]

36. L-Dopa/Dopamine antiport, periplasmatic (DOPA34DHPHEtpp)
   L-dopa [periplasm] + Dopamine [cytosol] <=> L-dopa [cytosol] + Dopamine [periplasm]

37. Dopamine diffusion extracellular to periplasm (DOPAtex)
   Dopamine [extracellular space] <=> Dopamine [periplasm]

38. 3-hydroxy S-ibuprofen-glucuronide diffusion extracellular to periplasm (3HIBUPGLU_Stex)
   3-hydroxy S-ibuprofen-glucuronide [extracellular space] <=> 3-hydroxy S-ibuprofen-glucuronide [periplasm]

39. Glucuronate transport in via proton symport (in),3-hydroxy S-ibuprofen-glucuronide, periplasmatic (3HIBUPGLU_St2pp)
   3-hydroxy S-ibuprofen-glucuronide [periplasm] + H+ [periplasm] => 3-hydroxy S-ibuprofen-glucuronide [cytosol] + H+ [cytosol]

40. beta-glucuronidase reaction product export,3-hydroxy S-ibuprofen, periplasmatic (3HIBUP_Stepp)
   3-hydroxy S-ibuprofen [cytosol] => 3-hydroxy S-ibuprofen [periplasm]

41. 3-hydroxy S-ibuprofen diffusion extracellular to periplasm (3HIBUP_Stex)
   3-hydroxy S-ibuprofen [extracellular space] <=> 3-hydroxy S-ibuprofen [periplasm]

42. 3-Hydroxyphenylacetate diffusion extracellular to periplasm (3HPHACtex)
   3-Hydroxyphenylacetate [extracellular space] <=> 3-Hydroxyphenylacetate [periplasm]

43. 3-Hydroxyphenylacetate transport in via proton symport reversible, periplasmatic (33HPHACt2rpp)
   3-Hydroxyphenylacetate [periplasm] + H+ [periplasm] <=> 3-Hydroxyphenylacetate [cytosol] + H+ [cytosol]

44. beta-glucuronidase reaction product export 3-methoxy-acetaminophen, periplasmatic (3MEACMPtepp)
   3-methoxy-acetaminophen [cytosol] => 3-methoxy-acetaminophen [periplasm]

45. 3-methoxy-acetaminophen diffusion extracellular to periplasm (3MEACMPtex)
   3-methoxy-acetaminophen [extracellular space] <=> 3-methoxy-acetaminophen [periplasm]

46. 3-Hydroxy Carbamazepine Glucuronide diffusion extracellular to periplasm (3OH_CBZ_GLCtex)
   3-Hydroxy Carbamazepine Glucuronide [extracellular space] <=> 3-Hydroxy Carbamazepine Glucuronide [periplasm]

47. Glucuronate transport in via proton symport 3-Hydroxy Carbamazepine Glucuronide, periplasmatic (3OH_CBZ_GLCt2pp)
   3-Hydroxy Carbamazepine Glucuronide [periplasm] + H+ [periplasm] => 3-Hydroxy Carbamazepine Glucuronide [cytosol] + H+ [cytosol]

48. beta-glucuronidase reaction product export 3-Hydroxycarbamazepine, periplasmatic (3OH_CBZtepp)
   3-Hydroxycarbamazepine [cytosol] => 3-Hydroxycarbamazepine [periplasm]

49. 3-Hydroxycarbamazepine diffusion extracellular to periplasm (3OH_CBZtex)
   3-Hydroxycarbamazepine [extracellular space] <=> 3-Hydroxycarbamazepine [periplasm]

50. 3-Hydroxydesloratadine Glucuronide diffusion extracellular to periplasm (3OH_DLOR_GLCtex)
   3-Hydroxydesloratadine Glucuronide [extracellular space] <=> 3-Hydroxydesloratadine Glucuronide [periplasm]

51. Glucuronate transport in via proton symport 3-Hydroxydesloratadine Glucuronide, periplasmatic (3OH_DLOR_GLCt2pp)
   3-Hydroxydesloratadine Glucuronide [periplasm] + H+ [periplasm] => 3-Hydroxydesloratadine Glucuronide [cytosol] + H+ [cytosol]

52. beta-glucuronidase reaction product export 3-Hydroxydesloratadine, periplasmatic (3OH_DLORtepp)
   3-Hydroxydesloratadine [cytosol] => 3-Hydroxydesloratadine [periplasm]

53. 3-Hydroxydesloratadine diffusion extracellular to periplasm (3OH_DLORtex)
   3-Hydroxydesloratadine [extracellular space] <=> 3-Hydroxydesloratadine [periplasm]

54. 3-Hydroxy N-Desethylamiodarone Glucuronide (3-Hydroxy_MDEA_Glc) (M15) diffusion extracellular to periplasm (3OH_MDEA_GLCtex)
   3-Hydroxy N-Desethylamiodarone Glucuronide (3-Hydroxy_MDEA_Glc) (M15) [extracellular space] <=> 3-Hydroxy N-Desethylamiodarone Glucuronide (3-Hydroxy_MDEA_Glc) (M15) [periplasm]

55. Glucuronate transport in via proton symport 3-Hydroxy N-Desethylamiodarone Glucuronide (3-Hydroxy_MDEA_Glc) (M15), periplasmatic (3OH_MDEA_GLCt2pp)
   3-Hydroxy N-Desethylamiodarone Glucuronide (3-Hydroxy_MDEA_Glc) (M15) [periplasm] + H+ [periplasm] => 3-Hydroxy N-Desethylamiodarone Glucuronide (3-Hydroxy_MDEA_Glc) (M15) [cytosol] + H+ [cytosol]

56. beta-glucuronidase reaction product export 3-Hydroxy N-Desethylamiodarone (3-Hydroxy_MDEA) (M8), periplasmatic (3OH_MDEAtepp)
   3-Hydroxy N-Desethylamiodarone (3-Hydroxy_MDEA) (M8) [cytosol] => 3-Hydroxy N-Desethylamiodarone (3-Hydroxy_MDEA) (M8) [periplasm]

57. 3-Hydroxy N-Desethylamiodarone (3-Hydroxy_MDEA) (M8) diffusion extracellular to periplasm (3OH_MDEAtex)
   3-Hydroxy N-Desethylamiodarone (3-Hydroxy_MDEA) (M8) [extracellular space] <=> 3-Hydroxy N-Desethylamiodarone (3-Hydroxy_MDEA) (M8) [periplasm]

58. 3-Hydroxymorphinan O-Glucuronide diffusion extracellular to periplasm (3OH_MXN_GLCtex)
   3-Hydroxymorphinan O-Glucuronide [extracellular space] <=> 3-Hydroxymorphinan O-Glucuronide [periplasm]

59. Glucuronate transport in via proton symport 3-Hydroxymorphinan O-Glucuronide, periplasmatic (3OH_MXN_GLCt2pp)
   3-Hydroxymorphinan O-Glucuronide [periplasm] + H+ [periplasm] => 3-Hydroxymorphinan O-Glucuronide [cytosol] + H+ [cytosol]

60. beta-glucuronidase reaction product export 3-Hydroxymorphinan, periplasmatic (3OH_MXNtepp)
   3-Hydroxymorphinan [cytosol] => 3-Hydroxymorphinan [periplasm]

61. 3-Hydroxymorphinan diffusion extracellular to periplasm (3OH_MXNtex)
   3-Hydroxymorphinan [extracellular space] <=> 3-Hydroxymorphinan [periplasm]

62. 4-Aminobutanoate diffusion extracellular to periplasm (4ABUTtex)
   4-Aminobutanoate [extracellular space] <=> 4-Aminobutanoate [periplasm]

63. 4-aminobutyrate reversible transport in via proton symport, irreversible, periplasmatic (ABUTt2pp)
   4-Aminobutanoate [periplasm] + H+ [periplasm] => 4-Aminobutanoate [cytosol] + H+ [cytosol]

64. 4-aminobutyrate/glutamate antiport, periplasmatic (GLUABUTt7pp)
   4-Aminobutanoate [cytosol] + L-glutamate [periplasm] <=> 4-Aminobutanoate [periplasm] + L-glutamate [cytosol]

65. 4-Dehydroxytempol 1-O-Glucuronide diffusion extracellular to periplasm (4DH_TPNO_1GLCtex)
   4-Dehydroxytempol 1-O-Glucuronide [extracellular space] <=> 4-Dehydroxytempol 1-O-Glucuronide [periplasm]

66. Glucuronate transport in via proton symport 4-Dehydroxytempol 1-O-Glucuronide, periplasmatic (4DH_TPNO_1GLCt2pp)
   4-Dehydroxytempol 1-O-Glucuronide [periplasm] + H+ [periplasm] => 4-Dehydroxytempol 1-O-Glucuronide [cytosol] + H+ [cytosol]

67. beta-glucuronidase reaction product export 4-Dehydroxytempol, periplasmatic (4DH_TPNOtepp)
   4-Dehydroxytempol [cytosol] => 4-Dehydroxytempol [periplasm]

68. 4-Dehydroxytempol diffusion extracellular to periplasm (4DH_TPNOtex)
   4-Dehydroxytempol [extracellular space] <=> 4-Dehydroxytempol [periplasm]

69. 4-OH-midazolam-glucuronide diffusion extracellular to periplasm (4HMDGLUCtex)
   4-OH-midazolam-glucuronide [extracellular space] <=> 4-OH-midazolam-glucuronide [periplasm]

70. Glucuronate transport in via proton symport 4-OH-midazolam-glucuronide, periplasmatic (4HMDGLUCt2pp)
   4-OH-midazolam-glucuronide [periplasm] + H+ [periplasm] => 4-OH-midazolam-glucuronide [cytosol] + H+ [cytosol]

71. beta-glucuronidase reaction product export 4-OH-midazolam, periplasmatic (4OHMDZtepp)
   4-OH-midazolam [cytosol] => 4-OH-midazolam [periplasm]

72. 4-OH-midazolam diffusion extracellular to periplasm (4OHMDZtex)
   4-OH-midazolam [extracellular space] <=> 4-OH-midazolam [periplasm]

73. 4-Hydroxydiclofenac Glucuronide diffusion extracellular to periplasm (4OH_DCF_GLCtex)
   4-Hydroxydiclofenac Glucuronide [extracellular space] <=> 4-Hydroxydiclofenac Glucuronide [periplasm]

74. Glucuronate transport in via proton symport 4-Hydroxydiclofenac Glucuronide, periplasmatic (4OH_DCF_GLCt2pp)
   4-Hydroxydiclofenac Glucuronide [periplasm] + H+ [periplasm] => 4-Hydroxydiclofenac Glucuronide [cytosol] + H+ [cytosol]

75. beta-glucuronidase reaction product export 4-Hydroxydiclofenac, periplasmatic (4OH_DCFtepp)
   4-Hydroxydiclofenac [cytosol] => 4-Hydroxydiclofenac [periplasm]

76. 4-Hydroxydiclofenac diffusion extracellular to periplasm (4OH_DCFtex)
   4-Hydroxydiclofenac [extracellular space] <=> 4-Hydroxydiclofenac [periplasm]

77. 4-Hydroxybenzyl Ketoprofen Glucuronide diffusion extracellular to periplasm (4OH_KP_GLCtex)
   4-Hydroxybenzyl Ketoprofen Glucuronide [extracellular space] <=> 4-Hydroxybenzyl Ketoprofen Glucuronide [periplasm]

78. Glucuronate transport in via proton symport 4-Hydroxybenzyl Ketoprofen Glucuronide, periplasmatic (4OH_KP_GLCt2pp)
   4-Hydroxybenzyl Ketoprofen Glucuronide [periplasm] + H+ [periplasm] => 4-Hydroxybenzyl Ketoprofen Glucuronide [cytosol] + H+ [cytosol]

79. beta-glucuronidase reaction product export 4-Hydroxybenzyl Ketoprofen, periplasmatic (4OH_KPtepp)
   4-Hydroxybenzyl Ketoprofen [cytosol] => 4-Hydroxybenzyl Ketoprofen [periplasm]

80. 4-Hydroxybenzyl Ketoprofen diffusion extracellular to periplasm (4OH_KPtex)
   4-Hydroxybenzyl Ketoprofen [extracellular space] <=> 4-Hydroxybenzyl Ketoprofen [periplasm]

81. 4-Hydroxy Levamisole Glucuronide diffusion extracellular to periplasm (4OH_LEVOLE_GLCtex)
   4-Hydroxy Levamisole Glucuronide [extracellular space] <=> 4-Hydroxy Levamisole Glucuronide [periplasm]

82. Glucuronate transport in via proton symport 4-Hydroxy Levamisole Glucuronide, periplasmatic (4OH_LEVOLE_GLCt2pp)
   4-Hydroxy Levamisole Glucuronide [periplasm] + H+ [periplasm] => 4-Hydroxy Levamisole Glucuronide [cytosol] + H+ [cytosol]

83. beta-glucuronidase reaction product export 4-Hydroxy Levamisole (M1), periplasmatic (4OH_LEVOLEtepp)
   4-Hydroxy Levamisole (M1) [cytosol] => 4-Hydroxy Levamisole (M1) [periplasm]

84. 4-Hydroxy Levamisole (M1) diffusion extracellular to periplasm (4OH_LEVOLEtex)
   4-Hydroxy Levamisole (M1) [extracellular space] <=> 4-Hydroxy Levamisole (M1) [periplasm]

85. 4-Hydroxymethamphetamine Glucuronide diffusion extracellular to periplasm (4OH_METH_GLCtex)
   4-Hydroxymethamphetamine Glucuronide [extracellular space] <=> 4-Hydroxymethamphetamine Glucuronide [periplasm]

86. Glucuronate transport in via proton symport 4-Hydroxymethamphetamine Glucuronide, periplasmatic (4OH_METH_GLCt2pp)
   4-Hydroxymethamphetamine Glucuronide [periplasm] + H+ [periplasm] => 4-Hydroxymethamphetamine Glucuronide [cytosol] + H+ [cytosol]

87. beta-glucuronidase reaction product export 4-Hydroxymethamphetamine, periplasmatic (4OH_METHtepp)
   4-Hydroxymethamphetamine [cytosol] => 4-Hydroxymethamphetamine [periplasm]

88. 4-Hydroxymethamphetamine diffusion extracellular to periplasm (4OH_METHtex)
   4-Hydroxymethamphetamine [extracellular space] <=> 4-Hydroxymethamphetamine [periplasm]

89. 4-Hydroxypropranolol Glucuronide diffusion extracellular to periplasm (4OH_PROPL_GLCtex)
   4-Hydroxypropranolol Glucuronide [extracellular space] <=> 4-Hydroxypropranolol Glucuronide [periplasm]

90. Glucuronate transport in via proton symport 4-Hydroxypropranolol Glucuronide, periplasmatic (4OH_PROPL_GLCt2pp)
   4-Hydroxypropranolol Glucuronide [periplasm] + H+ [periplasm] => 4-Hydroxypropranolol Glucuronide [cytosol] + H+ [cytosol]

91. beta-glucuronidase reaction product export 4-Hydroxypropanolol, periplasmatic (4OH_PROPLtepp)
   4-Hydroxypropanolol [cytosol] => 4-Hydroxypropanolol [periplasm]

92. 4-Hydroxypropanolol diffusion extracellular to periplasm (4OH_PROPLtex)
   4-Hydroxypropanolol [extracellular space] <=> 4-Hydroxypropanolol [periplasm]

93. 4-Hydroxy Triazolam Glucuronide diffusion extracellular to periplasm (4OH_TRZ_GLCtex)
   4-Hydroxy Triazolam Glucuronide [extracellular space] <=> 4-Hydroxy Triazolam Glucuronide [periplasm]

94. Glucuronate transport in via proton symport 4-Hydroxy Triazolam Glucuronide, periplasmatic (4OH_TRZ_GLCt2pp)
   4-Hydroxy Triazolam Glucuronide [periplasm] + H+ [periplasm] => 4-Hydroxy Triazolam Glucuronide [cytosol] + H+ [cytosol]

95. beta-glucuronidase reaction product export 4-Hydroxytriazolam, periplasmatic (4OH_TRZtepp)
   4-Hydroxytriazolam [cytosol] => 4-Hydroxytriazolam [periplasm]

96. 4-Hydroxytriazolam diffusion extracellular to periplasm (4OH_TRZtex)
   4-Hydroxytriazolam [extracellular space] <=> 4-Hydroxytriazolam [periplasm]

97. 4-Hydroxyvoriconazole Glucuronide diffusion extracellular to periplasm (4OH_VCZ_GLCtex)
   4-Hydroxyvoriconazole Glucuronide [extracellular space] <=> 4-Hydroxyvoriconazole Glucuronide [periplasm]

98. Glucuronate transport in via proton symport 4-Hydroxyvoriconazole Glucuronide, periplasmatic (4OH_VCZ_GLCt2pp)
   4-Hydroxyvoriconazole Glucuronide [periplasm] + H+ [periplasm] => 4-Hydroxyvoriconazole Glucuronide [cytosol] + H+ [cytosol]

99. beta-glucuronidase reaction product export 4-Hydroxyvoriconazole, periplasmatic (4OH_VCZtepp)
   4-Hydroxyvoriconazole [cytosol] => 4-Hydroxyvoriconazole [periplasm]

100. 4-Hydroxyvoriconazole diffusion extracellular to periplasm (4OH_VCZtex)
   4-Hydroxyvoriconazole [extracellular space] <=> 4-Hydroxyvoriconazole [periplasm]

101. 5-Fluorouracil diffusion extracellular to periplasm (5FURAtex)
   5-Fluorouracil [extracellular space] <=> 5-Fluorouracil [periplasm]

102. 5-Fluorouracil transport via Faciliated Diffusion, periplasmatic (5FURAtpp)
   5-Fluorouracil [periplasm] <=> 5-Fluorouracil [cytosol]

103. 5-hydroxy-fluvastatin-glucuronide diffusion extracellular to periplasm (5OHFVSGLUtex)
   5-hydroxy-fluvastatin-glucuronide [extracellular space] <=> 5-hydroxy-fluvastatin-glucuronide [periplasm]

104. Glucuronate transport in via proton symport 5-hydroxy-fluvastatin-glucuronide, periplasmatic (5OHFVSGLUt2pp)
   5-hydroxy-fluvastatin-glucuronide [periplasm] + H+ [periplasm] => 5-hydroxy-fluvastatin-glucuronide [cytosol] + H+ [cytosol]

105. beta-glucuronidase reaction product export 5-hydroxy-fluvastatin, periplasmatic (5OHFVStepp)
   5-hydroxy-fluvastatin [cytosol] => 5-hydroxy-fluvastatin [periplasm]

106. 5-hydroxy-fluvastatin diffusion extracellular to periplasm (5OHFVStex)
   5-hydroxy-fluvastatin [extracellular space] <=> 5-hydroxy-fluvastatin [periplasm]

107. 5-Hydroxy-Sulfapyridine-O-Glucuronide diffusion extracellular to periplasm (5OH_SULFP_GLCtex)
   5-Hydroxy-Sulfapyridine-O-Glucuronide [extracellular space] <=> 5-Hydroxy-Sulfapyridine-O-Glucuronide [periplasm]

108. Glucuronate transport in via proton symport 5-Hydroxy-Sulfapyridine-O-Glucuronide, periplasmatic (5OH_SULFP_GLCt2pp)
   5-Hydroxy-Sulfapyridine-O-Glucuronide [periplasm] + H+ [periplasm] => 5-Hydroxy-Sulfapyridine-O-Glucuronide [cytosol] + H+ [cytosol]

109. beta-glucuronidase reaction product export 5-Hydroxy-Sulfapyridine, periplasmatic (5OH_SULFPtepp)
   5-Hydroxy-Sulfapyridine [cytosol] => 5-Hydroxy-Sulfapyridine [periplasm]

110. 5-Hydroxy-Sulfapyridine diffusion extracellular to periplasm (5OH_SULFPtex)
   5-Hydroxy-Sulfapyridine [extracellular space] <=> 5-Hydroxy-Sulfapyridine [periplasm]

111. 6-beta-OH-gliclazide-glucuronide diffusion extracellular to periplasm (6BHGLZGLCtex)
   6-beta-OH-gliclazide-glucuronide [extracellular space] <=> 6-beta-OH-gliclazide-glucuronide [periplasm]

112. Glucuronate transport in via proton symport 6-beta-OH-gliclazide-glucuronide, periplasmatic (6BHGLZGLCt2pp)
   6-beta-OH-gliclazide-glucuronide [periplasm] + H+ [periplasm] => 6-beta-OH-gliclazide-glucuronide [cytosol] + H+ [cytosol]

113. beta-glucuronidase reaction product export 6-beta-OH-gliclazide, periplasmatic (6BHGLZtepp)
   6-beta-OH-gliclazide [cytosol] => 6-beta-OH-gliclazide [periplasm]

114. 6-beta-OH-gliclazide diffusion extracellular to periplasm (6BHGLZtex)
   6-beta-OH-gliclazide [extracellular space] <=> 6-beta-OH-gliclazide [periplasm]

115. 6-hydroxy-fluvastatin-glucuronide diffusion extracellular to periplasm (6OHFVSGLUtex)
   6-hydroxy-fluvastatin-glucuronide [extracellular space] <=> 6-hydroxy-fluvastatin-glucuronide [periplasm]

116. Glucuronate transport in via proton symport 6-hydroxy-fluvastatin-glucuronide, periplasmatic (6OHFVSGLUt2pp)
   6-hydroxy-fluvastatin-glucuronide [periplasm] + H+ [periplasm] => 6-hydroxy-fluvastatin-glucuronide [cytosol] + H+ [cytosol]

117. beta-glucuronidase reaction product export 6-hydroxy-fluvastatin, periplasmatic (6OHFVStepp)
   6-hydroxy-fluvastatin [cytosol] => 6-hydroxy-fluvastatin [periplasm]

118. 6-hydroxy-fluvastatin diffusion extracellular to periplasm (6OHFVStex)
   6-hydroxy-fluvastatin [extracellular space] <=> 6-hydroxy-fluvastatin [periplasm]

119. 7-Aminoclonazepam diffusion extracellular to periplasm (7A_CZPtex)
   7-Aminoclonazepam [extracellular space] <=> 7-Aminoclonazepam [periplasm]

120. 7-beta-OH-gliclazide-glucuronide diffusion extracellular to periplasm (7BHGLZGLCtex)
   7-beta-OH-gliclazide-glucuronide [extracellular space] <=> 7-beta-OH-gliclazide-glucuronide [periplasm]

121. Glucuronate transport in via proton symport (in),7-beta-OH-gliclazide-glucuronide, periplasmatic (7BHGLZGLCt2pp)
   7-beta-OH-gliclazide-glucuronide [periplasm] + H+ [periplasm] => 7-beta-OH-gliclazide-glucuronide [cytosol] + H+ [cytosol]

122. beta-glucuronidase reaction product export,7-beta-OH-gliclazide, periplasmatic (7BHGLZtepp)
   7-beta-OH-gliclazide [cytosol] => 7-beta-OH-gliclazide [periplasm]

123. 7-beta-OH-gliclazide diffusion extracellular to periplasm (7BHGLZtex)
   7-beta-OH-gliclazide [extracellular space] <=> 7-beta-OH-gliclazide [periplasm]

124. 7-hydroxy-Efavirenz Glucuronide diffusion extracellular to periplasm (7OH_EFV_GLCtex)
   7-hydroxy-Efavirenz Glucuronide [extracellular space] <=> 7-hydroxy-Efavirenz Glucuronide [periplasm]

125. Glucuronate transport in via proton symport 7-hydroxy-Efavirenz Glucuronide, periplasmatic (7OH_EFV_GLCt2pp)
   7-hydroxy-Efavirenz Glucuronide [periplasm] + H+ [periplasm] => 7-hydroxy-Efavirenz Glucuronide [cytosol] + H+ [cytosol]

126. beta-glucuronidase reaction product export 7-hydroxy-Efavirenz, periplasmatic (7OH_EFVtepp)
   7-hydroxy-Efavirenz [cytosol] => 7-hydroxy-Efavirenz [periplasm]

127. 7-hydroxy-Efavirenz diffusion extracellular to periplasm (7OH_EFVtex)
   7-hydroxy-Efavirenz [extracellular space] <=> 7-hydroxy-Efavirenz [periplasm]

128. 8,14-Dihydroxyefavirenz Glucuronide diffusion extracellular to periplasm (814DIOH_EFV_GLCtex)
   8,14-Dihydroxyefavirenz Glucuronide [extracellular space] <=> 8,14-Dihydroxyefavirenz Glucuronide [periplasm]

129. Glucuronate transport in via proton symport 8 14-Dihydroxyefavirenz Glucuronide, periplasmatic (814DIOH_EFV_GLCt2pp)
   8,14-Dihydroxyefavirenz Glucuronide [periplasm] + H+ [periplasm] => 8,14-Dihydroxyefavirenz Glucuronide [cytosol] + H+ [cytosol]

130. beta-glucuronidase reaction product export 8 14-Dihydroxyefavirenz, periplasmatic (814DIOH_EFVtepp)
   8,14-Dihydroxyefavirenz [cytosol] => 8,14-Dihydroxyefavirenz [periplasm]

131. 8,14-Dihydroxyefavirenz diffusion extracellular to periplasm (814DIOH_EFVtex)
   8,14-Dihydroxyefavirenz [extracellular space] <=> 8,14-Dihydroxyefavirenz [periplasm]

132. 8-hydroxy-Efavirenz Glucuronide diffusion extracellular to periplasm (8OH_EFV_GLCtex)
   8-hydroxy-Efavirenz Glucuronide [extracellular space] <=> 8-hydroxy-Efavirenz Glucuronide [periplasm]

133. Glucuronate transport in via proton symport 8-hydroxy-Efavirenz Glucuronide, periplasmatic (8OH_EFV_GLCt2pp)
   8-hydroxy-Efavirenz Glucuronide [periplasm] + H+ [periplasm] => 8-hydroxy-Efavirenz Glucuronide [cytosol] + H+ [cytosol]

134. beta-glucuronidase reaction product export 8-hydroxy-Efavirenz, periplasmatic (8OH_EFVtepp)
   8-hydroxy-Efavirenz [cytosol] => 8-hydroxy-Efavirenz [periplasm]

135. 8-hydroxy-Efavirenz diffusion extracellular to periplasm (8OH_EFVtex)
   8-hydroxy-Efavirenz [extracellular space] <=> 8-hydroxy-Efavirenz [periplasm]

136. acetaldehyde diffusion extracellular to periplasm (ACALDtex)
   Acetaldehyde [extracellular space] <=> Acetaldehyde [periplasm]

137. Acetaldehyde Reversible Transport, periplasmatic (ACALDtpp)
   Acetaldehyde [periplasm] <=> Acetaldehyde [cytosol]

138. N-acetyl-D-glucosamine diffusion extracellular to periplasm (ACGAMtex)
   N-acetyl-D-glucosamine [extracellular space] <=> N-acetyl-D-glucosamine [periplasm]

139. N-Acetyl-D-glucosamine transport via PEP:Pyr PTS, periplasmatic (ACGAptspp)
   N-acetyl-D-glucosamine [periplasm] + Phosphoenolpyruvate [cytosol] => N-acetyl-D-glucosamine 6-phosphate(2-) [cytosol] + Pyruvate [cytosol]

140. Acetaminophen glucuronide diffusion extracellular to periplasm (ACMPGLUtex)
   Acetaminophen glucuronide [extracellular space] <=> Acetaminophen glucuronide [periplasm]

141. Glucuronate transport in via proton symport Acetaminophen glucuronide, periplasmatic (ACMPGLUt2pp)
   Acetaminophen glucuronide [periplasm] + H+ [periplasm] => Acetaminophen glucuronide [cytosol] + H+ [cytosol]

142. Acetaminophen Glucuronide diffusion extracellular to periplasm (ACMP_GLCtex)
   Acetaminophen Glucuronide [extracellular space] <=> Acetaminophen Glucuronide [periplasm]

143. Glucuronate transport in via proton symport Acetaminophen Glucuronide, periplasmatic (ACMP_GLCt2pp)
   Acetaminophen Glucuronide [periplasm] + H+ [periplasm] => Acetaminophen Glucuronide [cytosol] + H+ [cytosol]

144. beta-glucuronidase reaction product export Acetaminophen, periplasmatic (ACMPtepp)
   acetaminophen/ paracetamol [cytosol] => acetaminophen/ paracetamol [periplasm]

145. acetaminophen/ paracetamol diffusion extracellular to periplasm (ACMPtex)
   acetaminophen/ paracetamol [extracellular space] <=> acetaminophen/ paracetamol [periplasm]

146. N-acetylneuraminate diffusion extracellular to periplasm (ACNAMtex)
   N-acetylneuraminate [extracellular space] <=> N-acetylneuraminate [periplasm]

147. N-acetylneuraminic acid uptake via ABC transporter, periplasmatic (ACNAMabcpp)
   N-acetylneuraminate [periplasm] + ATP [cytosol] + H2O [cytosol] => N-acetylneuraminate [cytosol] + ADP [cytosol] + H+ [cytosol] + phosphate [cytosol]

148. Acetyl 4-Aminobenzoylglycine Glucuronide diffusion extracellular to periplasm (AC_AMN_B_GLY_GLCtex)
   Acetyl 4-Aminobenzoylglycine Glucuronide [extracellular space] <=> Acetyl 4-Aminobenzoylglycine Glucuronide [periplasm]

149. Glucuronate transport in via proton symport Acetyl 4-Aminobenzoylglycine Glucuronide, periplasmatic (AC_AMN_B_GLY_GLCt2pp)
   Acetyl 4-Aminobenzoylglycine Glucuronide [periplasm] + H+ [periplasm] => Acetyl 4-Aminobenzoylglycine Glucuronide [cytosol] + H+ [cytosol]

150. beta-glucuronidase reaction product export Acetyl 4-Aminobenzoylglycine, periplasmatic (AC_AMN_B_GLYtepp)
   Acetyl 4-Aminobenzoylglycine [cytosol] => Acetyl 4-Aminobenzoylglycine [periplasm]

151. Acetyl 4-Aminobenzoylglycine diffusion extracellular to periplasm (AC_AMN_B_GLYtex)
   Acetyl 4-Aminobenzoylglycine [extracellular space] <=> Acetyl 4-Aminobenzoylglycine [periplasm]

152. acetate diffusion extracellular to periplasm (ACtex)
   Acetate [extracellular space] <=> Acetate [periplasm]

153. acetate transporter, periplasmatic (ACtrpp)
   Acetate [periplasm] <=> Acetate [cytosol]

154. Adenine diffusion extracellular to periplasm (ADEtex)
   Adenine [extracellular space] <=> Adenine [periplasm]

155. Adenosine diffusion extracellular to periplasm (ADNtex)
   Adenosine [extracellular space] <=> Adenosine [periplasm]

156. Adenosine Transport Cnt3, periplasmatic (ADNCNT3tcpp)
   Adenosine [periplasm] + H+ [periplasm] <=> Adenosine [cytosol] + H+ [cytosol]

157. Adenosylcobalamin diffusion extracellular to periplasm (ADOCBLtex)
   Adenosylcobalamin [extracellular space] <=> Adenosylcobalamin [periplasm]

158. Adenosylcobalamin transport via ABC system, periplasmatic (ADOCBLabcpp)
   Adenosylcobalamin [periplasm] + ATP [cytosol] + H2O [cytosol] => Adenosylcobalamin [cytosol] + ADP [cytosol] + H+ [cytosol] + phosphate [cytosol]

159. Release of B12 by SIMPle Diffusion, periplasmatic (CBLTDepp)
   Adenosylcobalamin [cytosol] => Adenosylcobalamin [periplasm]

160. 2-Oxoglutarate diffusion extracellular to periplasm (AKGtex)
   2-Oxoglutarate [extracellular space] <=> 2-Oxoglutarate [periplasm]

161. 2-oxoglutarate reversible transport via symport, periplasmatic (AKGt2rpp)
   2-Oxoglutarate [periplasm] + H+ [periplasm] <=> 2-Oxoglutarate [cytosol] + H+ [cytosol]

162. L-alanyl-L-aspartate diffusion extracellular to periplasm (ALAASPtex)
   L-alanyl-L-aspartate [extracellular space] <=> L-alanyl-L-aspartate [periplasm]

163. L-alanyl-L-aspartate transport via ABC system, periplasmatic (ALAASPabcpp)
   L-alanyl-L-aspartate [periplasm] + ATP [cytosol] + H2O [cytosol] => ADP [cytosol] + L-alanyl-L-aspartate [cytosol] + H+ [cytosol] + phosphate [cytosol]

164. L-alanyl-L-glutamine diffusion extracellular to periplasm (ALAGLNtex)
   L-alanyl-L-glutamine [extracellular space] <=> L-alanyl-L-glutamine [periplasm]

165. L-alanyl-L-glutamine transport via ABC system, periplasmatic (ALAGLNabcpp)
   L-alanyl-L-glutamine [periplasm] + ATP [cytosol] + H2O [cytosol] => ADP [cytosol] + L-alanyl-L-glutamine [cytosol] + H+ [cytosol] + phosphate [cytosol]

166. L-alanyl-L-glutamate diffusion extracellular to periplasm (ALAGLUtex)
   L-alanyl-L-glutamate [extracellular space] <=> L-alanyl-L-glutamate [periplasm]

167. L-alanyl-L-glutamate transport via ABC system, periplasmatic (ALAGLUabcpp)
   L-alanyl-L-glutamate [periplasm] + ATP [cytosol] + H2O [cytosol] => ADP [cytosol] + L-alanyl-L-glutamate [cytosol] + H+ [cytosol] + phosphate [cytosol]

168. L-alanylglycine diffusion extracellular to periplasm (ALAGLYtex)
   L-alanylglycine [extracellular space] <=> L-alanylglycine [periplasm]

169. L-alanylglycine transport via ABC system, periplasmatic (ALAGLYabcpp)
   L-alanylglycine [periplasm] + ATP [cytosol] + H2O [cytosol] => ADP [cytosol] + L-alanylglycine [cytosol] + H+ [cytosol] + phosphate [cytosol]

170. L-alanyl-L-histidine diffusion extracellular to periplasm (ALAHIStex)
   L-alanyl-L-histidine [extracellular space] <=> L-alanyl-L-histidine [periplasm]

171. L-alanyl-L-histidine transport via ABC system, periplasmatic (ALAHISabcpp)
   L-alanyl-L-histidine [periplasm] + ATP [cytosol] + H2O [cytosol] => ADP [cytosol] + L-alanyl-L-histidine [cytosol] + H+ [cytosol] + phosphate [cytosol]

172. L-alanyl-L-leucine diffusion extracellular to periplasm (ALALEUtex)
   L-alanyl-L-leucine [extracellular space] <=> L-alanyl-L-leucine [periplasm]

173. L-alanyl-L-leucine transport via ABC system, periplasmatic (ALALEUabcpp)
   L-alanyl-L-leucine [periplasm] + ATP [cytosol] + H2O [cytosol] => ADP [cytosol] + L-alanyl-L-leucine [cytosol] + H+ [cytosol] + phosphate [cytosol]

174. L-alanyl-L-threonine diffusion extracellular to periplasm (ALATHRtex)
   L-alanyl-L-threonine [extracellular space] <=> L-alanyl-L-threonine [periplasm]

175. L-alanyl-L-threonine transport via ABC system, periplasmatic (ALATHRabcpp)
   L-alanyl-L-threonine [periplasm] + ATP [cytosol] + H2O [cytosol] => ADP [cytosol] + L-alanyl-L-threonine [cytosol] + H+ [cytosol] + phosphate [cytosol]

176. D-alanine diffusion extracellular to periplasm (ALA_Dtex)
   D-alanine [extracellular space] <=> D-alanine [periplasm]

177. D-Alanine Transport via Proton Symport, periplasmatic (DALAt2rpp)
   D-alanine [periplasm] + H+ [periplasm] <=> D-alanine [cytosol] + H+ [cytosol]

178. L-alanine diffusion extracellular to periplasm (ALA_Ltex)
   L-alanine [extracellular space] <=> L-alanine [periplasm]

179. Transport of Alanine via Pat4, periplasmatic (ALAPAT4tepp)
   L-alanine [periplasm] <=> L-alanine [cytosol]

180. L-alanine transport in via proton symport, periplasmatic (ALAt2pp)
   L-alanine [periplasm] + H+ [periplasm] => L-alanine [cytosol] + H+ [cytosol]

181. 4-Hydroxyalprazolam Glucuronide diffusion extracellular to periplasm (ALPZ_4OH_GLCtex)
   4-Hydroxyalprazolam Glucuronide [extracellular space] <=> 4-Hydroxyalprazolam Glucuronide [periplasm]

182. Glucuronate transport in via proton symport 4-Hydroxyalprazolam Glucuronide, periplasmatic (ALPZ_4OH_GLCt2pp)
   4-Hydroxyalprazolam Glucuronide [periplasm] + H+ [periplasm] => 4-Hydroxyalprazolam Glucuronide [cytosol] + H+ [cytosol]

183. beta-glucuronidase reaction product export 4-Hydroxyalprazolam, periplasmatic (ALPZ_4OHtepp)
   4-Hydroxyalprazolam [cytosol] => 4-Hydroxyalprazolam [periplasm]

184. 4-Hydroxyalprazolam diffusion extracellular to periplasm (ALPZ_4OHtex)
   4-Hydroxyalprazolam [extracellular space] <=> 4-Hydroxyalprazolam [periplasm]

185. Alpha-Hydroxyalprazolam Glucuronide diffusion extracellular to periplasm (ALPZ_AOH_GLCtex)
   Alpha-Hydroxyalprazolam Glucuronide [extracellular space] <=> Alpha-Hydroxyalprazolam Glucuronide [periplasm]

186. Glucuronate transport in via proton symport Alpha-Hydroxyalprazolam Glucuronide, periplasmatic (ALPZ_AOH_GLCt2pp)
   Alpha-Hydroxyalprazolam Glucuronide [periplasm] + H+ [periplasm] => Alpha-Hydroxyalprazolam Glucuronide [cytosol] + H+ [cytosol]

187. beta-glucuronidase reaction product export Alpha-Hydroxyalprazolam, periplasmatic (ALPZ_AOHtepp)
   Alpha-Hydroxyalprazolam [cytosol] => Alpha-Hydroxyalprazolam [periplasm]

188. Alpha-Hydroxyalprazolam diffusion extracellular to periplasm (ALPZ_AOHtex)
   Alpha-Hydroxyalprazolam [extracellular space] <=> Alpha-Hydroxyalprazolam [periplasm]

189. Desmethylalfentanil Glucuronide (AM14 Glucuronide) diffusion extracellular to periplasm (AM14_GLCtex)
   Desmethylalfentanil Glucuronide (AM14 Glucuronide) [extracellular space] <=> Desmethylalfentanil Glucuronide (AM14 Glucuronide) [periplasm]

190. Glucuronate transport in via proton symport Desmethylalfentanil Glucuronide (AM14 Glucuronide), periplasmatic (AM14_GLCt2pp)
   Desmethylalfentanil Glucuronide (AM14 Glucuronide) [periplasm] + H+ [periplasm] => Desmethylalfentanil Glucuronide (AM14 Glucuronide) [cytosol] + H+ [cytosol]

191. beta-glucuronidase reaction product export Desmethylalfentanil (AM14), periplasmatic (AM14tepp)
   Desmethylalfentanil (AM14) [cytosol] => Desmethylalfentanil (AM14) [periplasm]

192. Desmethylalfentanil (AM14) diffusion extracellular to periplasm (AM14tex)
   Desmethylalfentanil (AM14) [extracellular space] <=> Desmethylalfentanil (AM14) [periplasm]

193. beta-glucuronidase reaction product export AM1c (cyclosporine), periplasmatic (AM1CCStepp)
   AM1c (cyclosporine) [cytosol] => AM1c (cyclosporine) [periplasm]